Fluorobenzoate degradation in Escherichia coli E110019
Subsystem of AGORA2 Escherichia coli E110019, a genome-scale metabolic model of Escherichia coli E110019, version 2.01. It holds 3 reactions and 1 gene.

1. 3-fluorocyclohexadiene-cis,cis-1,2-diol-1-carboxylate:NAD+oxidoreductase (decarboxylating)
   3-Fluorocyclohexadiene-cis,cis-1,2-diol-1-carboxylate + Nicotinamide adenine dinucleotide → 3-Fluorocatechol + Carbon dioxide + Nicotinamide adenine dinucleotide - reduced  (cytosol)
   Genes: WP_000347663.1

2. 4-fluorocyclohexadiene-cis,cis-1,2-diol-1-carboxylate:NAD+oxidoreductase (decarboxylating)
   4-Fluorocyclohexadiene-cis,cis-1,2-diol-1-carboxylate + Nicotinamide adenine dinucleotide ⇌ 4-Fluorocatechol + Carbon dioxide + Nicotinamide adenine dinucleotide - reduced  (cytosol)
   Genes: WP_000347663.1

3. 5-Fluorocyclohexadiene-cis,cis-1,2-diol-1-carboxylate:NAD+oxidoreductase (decarboxylating)
   5-Fluorocyclohexadiene-cis,cis-1,2-diol-1-carboxylate + Nicotinamide adenine dinucleotide ⇌ 4-Fluorocatechol + Carbon dioxide + Nicotinamide adenine dinucleotide - reduced  (cytosol)
   Genes: WP_000347663.1